Membrane bioenergetics in an organism or community that the file does not name
Subsystem of lane122s000603_bin.2.s (franciscozorrilla/soil_auxo), a genome-scale metabolic model of an organism or community that the file does not name. It holds 4 reactions and 3 genes.
The model file names no subsystems; reactions are grouped by the subsystem or pathway that their identifiers have in BiGG, VMH, KEGG or MetaCyc, so a group may be only a fragment of its pathway.

- FMN C17H19N4O9P + H+ + Nicotinamide adenine dinucleotide phosphate - reduced => Flavin mononucleotide reduced C17H21N4O9P + Nicotinamide adenine dinucleotide phosphate in the cytosol. FMN reductase  NADPH dependent, no gene assigned. MetaNetX MNXR99608.
- 4 H+ [cytosol] + Menaquinol 7 [cytosol] + 0.5 O2 [cytosol] => H2O [cytosol] + 4 H+ [extracellular space] + Menaquinone 7 [cytosol]. Menauinol oxidase  72 protons, encoded by NODE_130_length_8841_cov_2_153925_2. MetaNetX MNXR97038.
- H+ + Menaquinone 7 + Nicotinamide adenine dinucleotide - reduced => Menaquinol 7 + Nicotinamide adenine dinucleotide in the cytosol. NADH dehydrogenase  Menaquinone 7  no proton, encoded by NODE_12_length_20940_cov_2_720270_5. Rhea 35559, 35560; MetaNetX MNXR101871.
- 2 H+ [cytosol] + Menaquinol 7 [cytosol] + Nitrate [cytosol] => H2O [cytosol] + 2 H+ [extracellular space] + Menaquinone 7 [cytosol] + Nitrite [cytosol]. Nitrate reductase, encoded by NODE_264_length_4695_cov_2_057817_6. MetaNetX MNXR102059.

Genes: NODE_130_length_8841_cov_2_153925_2, NODE_12_length_20940_cov_2_720270_5, NODE_264_length_4695_cov_2_057817_6